One subsystem of Gut microbiome atlas model msp_0066, a genome-scale metabolic model of [Clostridium] sp. AT4 (metagenomic species pangenome msp_0066): 14 reactions.
The model file names no subsystems; reactions are grouped by the subsystem or pathway that their identifiers have in BiGG, VMH, KEGG or MetaCyc, so a group may be only a fragment of its pathway.

- L-Fuculose1-phosphate <=> Glycerone-phosphate + L-Lactaldehyde in the cytosol. L-Fuculose-1-phosphate lactaldehyde-lyase (EC 4.1.2.17), no gene assigned.
- L-Rhamnulose 1-phosphate <=> Glycerone-phosphate + L-Lactaldehyde in the cytosol. L-Rhamnulose-1-phosphate lactaldehyde-lyase (EC 4.1.2.19), no gene assigned.
- L-Rhamnose <=> L-Rhamnulose in the cytosol. L-Rhamnose ketol-isomerase (EC 5.3.1.14), no gene assigned.
- ATP + L-Rhamnulose <=> ADP + L-Rhamnulose 1-phosphate in the cytosol. ATP:L-rhamnulose 1-phosphotransferase (EC 2.7.1.5), no gene assigned.
- H+ + D-Mannose + Protein N-pros-phosphohistidine => D-mannose-6-phosphate + Protein histidine in the cytosol. Protein-N(pai)-phosphohistidine:sugar N(pai)-phosphotransferase (EC 2.7.1.69), no gene assigned.
- D-mannose-6-phosphate <=> D-Mannose1-phosphate in the cytosol. D-Mannose 6-phosphate 1,6-phosphomutase (EC 5.4.2.8), no gene assigned.
- GTP + D-Mannose1-phosphate <=> PPi + GDP-mannose in the cytosol. GTP:alpha-D-mannose-1-phosphate guanylyltransferase (EC 2.7.7.13), no gene assigned.
- GDP-mannose => H2O + GDP-4-dehydro-D-rhamnose in the cytosol. GDPmannose 4,6-hydro-lyase (EC 4.2.1.47), no gene assigned.
- NADH + H+ + GDP-4-dehydro-D-rhamnose => NAD + GDP-D-rhamnose in the cytosol. GDP-6-deoxy-D-mannose:NAD+ 4-oxidoreductase (EC 1.1.1.187, 1.1.1.281), no gene assigned.
- NADP + GDP-D-rhamnose <=> NADPH + H+ + GDP-4-dehydro-D-rhamnose in the cytosol. GDP-6-deoxy-D-mannose:NADP+ 4-oxidoreductase (EC 1.1.1.187, 1.1.1.281), no gene assigned.
- NADPH + H+ + GDP-4-dehydro-D-rhamnose => NADP + GDP-L-fucose in the cytosol. GDP-L-fucose:NADP+ 4-oxidoreductase (3,5-epimerizing) (EC 1.1.1.271), no gene assigned.
- H+ + D-Fructose + Protein N-pros-phosphohistidine => D-fructose-1-phosphate + Protein histidine in the cytosol. Protein-N(pai)-phosphohistidine:sugar N(pai)-phosphotransferase (EC 2.7.1.69), no gene assigned.
- ATP + D-fructose-1-phosphate => ADP + D-fructose-1,6-bisphosphate in the cytosol. ATP:D-fructose-1-phosphate 6-phosphotransferase (EC 2.7.1.56), no gene assigned.
- D-fructose-1-phosphate => Glycerone-phosphate + D-Glyceraldehyde in the cytosol. D-Fructose 1-phosphate D-glyceraldehyde-3-phosphate-lyase (EC 4.1.2.13), no gene assigned.

Subsystem: Fructose and mannose metabolism